Cholesterol degradation in an organism or community that the file does not name
Subsystem of 1357 (emmaatlls/git_repository_emma), a genome-scale metabolic model of an organism or community that the file does not name. It holds 29 reactions and 20 genes.
The model file names no subsystems; reactions are grouped by the subsystem or pathway that their identifiers have in BiGG, VMH, KEGG or MetaCyc, so a group may be only a fragment of its pathway.

1. MNXR19104
   Chsterol c + Nicotinamide adenine dinucleotide → Cholest-4-en-3-one + H+ + Nicotinamide adenine dinucleotide - reduced  (cytosol)
   Genes: DGOLGJ_04511

2. MNXR19061
   Cholest-4-en-3-one + Nicotinamide adenine dinucleotide - reduced + O2 → H+ + H2O + 26-Hydroxycholest-4-en-3-one + Nicotinamide adenine dinucleotide  (cytosol)
   Genes: DGOLGJ_05030 or DGOLGJ_05061

3. CYP2
   26-Hydroxycholest-4-en-3-one + Nicotinamide adenine dinucleotide → H+ + Nicotinamide adenine dinucleotide - reduced + 26-Oxocholest-4-en-3-one  (cytosol)
   Genes: DGOLGJ_05030 or DGOLGJ_05061

4. CYP3
   H+ + Nicotinamide adenine dinucleotide - reduced + O2 + 26-Oxocholest-4-en-3-one → 26-Carboxycholest-4-en-3-one + H2O + Nicotinamide adenine dinucleotide  (cytosol)
   Genes: DGOLGJ_05030 or DGOLGJ_05061

5. MNXR86378
   ATP + 26-Carboxycholest-4-en-3-one + Coenzyme A + 3 H+ → ADP + CoA-cholest-4-en-3-one C8 side chain + Phosphate  (cytosol)

6. MNXR87732
   CoA-cholest-4-en-3-one C8 side chain + Flavin adenine dinucleotide oxidized → CoA-24-ene-cholest-4-en-3-one C8 side chain + Flavin adenine dinucleotide reduced  (cytosol)

7. ECHA191
   CoA-24-ene-cholest-4-en-3-one C8 side chain + H2O ⇌ CoA-24-hydroxy-cholest-4-en-3-one C8 side chain  (cytosol)

8. FADB2
   CoA-24-hydroxy-cholest-4-en-3-one C8 side chain + Nicotinamide adenine dinucleotide → H+ + Nicotinamide adenine dinucleotide - reduced + CoA-24-one-cholest-4-en-3-one C8 side chain  (cytosol)
   Genes: DGOLGJ_02143

9. MNXR76950
   Coenzyme A + CoA-24-one-cholest-4-en-3-one C8 side chain → CoA-cholest-4-en-3-one C5 side chain + Propanoyl-CoA  (cytosol)

10. MNXR87732
   CoA-cholest-4-en-3-one C5 side chain + Flavin adenine dinucleotide oxidized → CoA-22-ene-cholest-4-en-3-one C5 side chain + Flavin adenine dinucleotide reduced  (cytosol)
   Genes: DGOLGJ_00759

11. ECHA192
   CoA-22-ene-cholest-4-en-3-one C5 side chain + H2O ⇌ CoA-22-hydroxy-cholest-4-en-3-one C5 side chain  (cytosol)

12. FADB3
   CoA-22-hydroxy-cholest-4-en-3-one C5 side chain + Nicotinamide adenine dinucleotide → H+ + Nicotinamide adenine dinucleotide - reduced + CoA-22-one-cholest-4-en-3-one C5 side chain  (cytosol)
   Genes: DGOLGJ_02143

13. MNXR22325
   Coenzyme A + CoA-22-one-cholest-4-en-3-one C5 side chain → Acetyl-CoA + CoA-cholest-4-en-3-one C3 side chain  (cytosol)

14. MNXR87738
   CoA-cholest-4-en-3-one C3 side chain + Flavin adenine dinucleotide oxidized → CoA-20-ene-cholest-4-en-3-one C5 side chain + Flavin adenine dinucleotide reduced  (cytosol)
   Genes: DGOLGJ_05063

15. ECHA193
   CoA-20-ene-cholest-4-en-3-one C5 side chain + H2O ⇌ CoA-20-hydroxy-cholest-4-en-3-one C5 side chain  (cytosol)

16. MNXR76960
   CoA-20-hydroxy-cholest-4-en-3-one C5 side chain → Androst-4-ene-3,17-dione + 4 H+ + Propanoyl-CoA  (cytosol)
   Genes: DGOLGJ_05046

17. MNXR85993
   Androst-4-ene-3,17-dione + Nicotinamide adenine dinucleotide → Androsta-1,4-diene-3,17-dione + H+ + Nicotinamide adenine dinucleotide - reduced  (cytosol)
   Genes: DGOLGJ_02240

18. R09860
   Androsta-1,4-diene-3,17-dione + H+ + Nicotinamide adenine dinucleotide - reduced + O2 → 9alpha-Hydroxyandrosta-1,4-diene-3,17-dione + H2O + Nicotinamide adenine dinucleotide  (cytosol)
   Genes: DGOLGJ_02251 and DGOLGJ_04799

19. MNXR19078
   9alpha-Hydroxyandrosta-1,4-diene-3,17-dione → Secophenol  (cytosol)

20. MNXR75761
   Secophenol + Reduced FMN + O2 → 3,4-Dihydroxy-9,10-secoandrosta-1,3,5(10)-triene-9,17-dione + FMN C17H19N4O9P + H2O  (cytosol)
   Genes: DGOLGJ_04795 and DGOLGJ_04952

21. R04597
   3,4-Dihydroxy-9,10-secoandrosta-1,3,5(10)-triene-9,17-dione + O2 → 9,10-disecoandrosta-1(10),2-dien-4-oate  (cytosol)
   Genes: DGOLGJ_02152

22. MNXR76953
   9,10-disecoandrosta-1(10),2-dien-4-oate + H2O → (2Z,4Z)-2-Hydroxyhexa-2,4-dienoic acid + 3-[(3aS,4S,7aS)-7a-Methyl-1,5-dioxo-octahydro-1H-inden-4-yl]propanoic acid  (cytosol)
   Genes: DGOLGJ_02119

23. R09960
   H2O + (2Z,4Z)-2-Hydroxyhexa-2,4-dienoic acid → 4-Hydroxy-2-oxohexanoic acid + H+  (cytosol)
   Genes: DGOLGJ_02118

24. MNXR22341
   ATP + Coenzyme A + 3 H+ + 3-[(3aS,4S,7aS)-7a-Methyl-1,5-dioxo-octahydro-1H-inden-4-yl]propanoic acid → AMP + 3-[(3aS,4S,7aS)-7a-Methyl-1,5-dioxo-octahydro-1H-inden-4-yl]propanoyl-CoA; + Diphosphate  (cytosol)
   Genes: DGOLGJ_04801 or (DGOLGJ_02150 and DGOLGJ_02151)

25. HIPB
   H+ + 3-[(3aS,4S,7aS)-7a-Methyl-1,5-dioxo-octahydro-1H-inden-4-yl]propanoyl-CoA; + Nicotinamide adenine dinucleotide - reduced → 5-hydroxy-3-[(3aS,4S,5R,7aS)-7a-methyl-1,5-dioxo-octahydro-1H-inden-4-yl]propanoyl-CoA + Nicotinamide adenine dinucleotide  (cytosol)

26. MNXR87739
   5-hydroxy-3-[(3aS,4S,5R,7aS)-7a-methyl-1,5-dioxo-octahydro-1H-inden-4-yl]propanoyl-CoA + Flavin adenine dinucleotide oxidized + H+ → Flavin adenine dinucleotide reduced + (2E)-3-[(3aS,4S,5R,7aS)-5-hydroxy-7a-methyl-1-oxo-octahydro-1H-inden-4-yl]prop-2-enoyl-CoA  (cytosol)
   Genes: DGOLGJ_02125

27. MNXR84970
   H2O + (2E)-3-[(3aS,4S,5R,7aS)-5-hydroxy-7a-methyl-1-oxo-octahydro-1H-inden-4-yl]prop-2-enoyl-CoA → 3-[(3aS,4S,5R,7aS)-5-hydroxy-7a-methyl-1-oxo-octahydro-1H-inden-4-yl]-3-hydroxypropanoyl-CoA  (cytosol)
   Genes: DGOLGJ_02147

28. MNXR22345
   3-[(3aS,4S,5R,7aS)-5-hydroxy-7a-methyl-1-oxo-octahydro-1H-inden-4-yl]-3-hydroxypropanoyl-CoA + Nicotinamide adenine dinucleotide → H+ + 3-[(3aS,4S,5R,7aS)-5-hydroxy-7a-methyl-1-oxo-octahydro-1H-inden-4-yl]-3-oxopropanoyl-CoA + Nicotinamide adenine dinucleotide - reduced  (cytosol)

29. HIAA
   H2O + 3-[(3aS,4S,5R,7aS)-5-hydroxy-7a-methyl-1-oxo-octahydro-1H-inden-4-yl]-3-oxopropanoyl-CoA → Acetyl-CoA + 3-[(3aS,4S,5R,7aS)-5-hydroxy-7a-methyl-1-oxo-octahydro-1H-indene-4-carboxylate  (cytosol)

Genes: DGOLGJ_04511, DGOLGJ_00759, DGOLGJ_05030, DGOLGJ_05061, DGOLGJ_02147, DGOLGJ_02143, DGOLGJ_04801, DGOLGJ_02150, DGOLGJ_02151, DGOLGJ_05063, DGOLGJ_02125, DGOLGJ_02119, DGOLGJ_04795, DGOLGJ_04952, DGOLGJ_02152, DGOLGJ_02118, DGOLGJ_02251, DGOLGJ_04799, DGOLGJ_02240, DGOLGJ_05046